# Biosynthesis of secondary metabolites - Alicyclobacillus curvatus (part 1 of 3)
KEGG pathway acur01110
Organism: Alicyclobacillus curvatus (Prokaryotes > Bacteria > Bacilli > Alicyclobacillus)
Derived from the reference map by orthology, which does not show that the pathway is active here.
Class: Pathway map

Valine/isoleucine biosynthesis, pyruvate => valine / 2-oxobutanoate => isoleucine (module M00019, complete in this genome)
Step 1: Pyruvate <=> (S)-2-Acetolactate. (S)-2-Acetolactate + CO2 <=> 2 Pyruvate (R00226, EC 2.2.1.6). Catalysed by acetolactate synthase I/II/III large subunit: JZ785_09200, ilvB (JZ785_14225), JZ785_20515; acetolactate synthase I/III small subunit: ilvN (JZ785_14220).
Step 2: (S)-2-Acetolactate <=> 3-Hydroxy-3-methyl-2-oxobutanoic acid (R05071, EC 1.1.1.86). Catalysed by ketol-acid reductoisomerase: ilvC (JZ785_14215).
Step 3: 3-Hydroxy-3-methyl-2-oxobutanoic acid <=> (R)-2,3-Dihydroxy-3-methylbutanoate. (R)-2,3-Dihydroxy-3-methylbutanoate + NADP+ <=> 3-Hydroxy-3-methyl-2-oxobutanoic acid + NADPH + H+ (R04440, EC 1.1.1.86). Catalysed by ketol-acid reductoisomerase: ilvC.
- Alternative to steps 2-3: (S)-2-Acetolactate => (R)-2,3-Dihydroxy-3-methylbutanoate. (R)-2,3-Dihydroxy-3-methylbutanoate + NADP+ <=> (S)-2-Acetolactate + NADPH + H+ (R04439, EC 1.1.1.86). Catalysed by ketol-acid reductoisomerase: ilvC.
Step 4: (R)-2,3-Dihydroxy-3-methylbutanoate <=> 3-Methyl-2-oxobutanoic acid. (R)-2,3-Dihydroxy-3-methylbutanoate <=> 3-Methyl-2-oxobutanoic acid + H2O (R04441, EC 4.2.1.9). Catalysed by dihydroxy-acid dehydratase: ilvD (JZ785_14230).
Step 5: 3-Methyl-2-oxobutanoic acid <=> L-Valine. L-Valine + 2-Oxoglutarate <=> 3-Methyl-2-oxobutanoic acid + L-Glutamate (R01214, EC 2.6.1.42). Catalysed by branched-chain amino acid aminotransferase: ilvE (JZ785_14235), JZ785_24160.
Step 6: New starting compound: 2-Oxobutanoate <=> (S)-2-Aceto-2-hydroxybutanoate. Pyruvate + 2-Oxobutanoate <=> (S)-2-Aceto-2-hydroxybutanoate + CO2 (R08648, EC 2.2.1.6). Catalysed by acetolactate synthase I/II/III large subunit: JZ785_09200, ilvB, JZ785_20515; acetolactate synthase I/III small subunit: ilvN.
Step 7: (S)-2-Aceto-2-hydroxybutanoate <=> (R)-3-Hydroxy-3-methyl-2-oxopentanoate (R05069, EC 1.1.1.86). Catalysed by ketol-acid reductoisomerase: ilvC.
Step 8: (R)-3-Hydroxy-3-methyl-2-oxopentanoate <=> (R)-2,3-Dihydroxy-3-methylpentanoate. (R)-2,3-Dihydroxy-3-methylpentanoate + NADP+ <=> (R)-3-Hydroxy-3-methyl-2-oxopentanoate + NADPH + H+ (R05068, EC 1.1.1.86). Catalysed by ketol-acid reductoisomerase: ilvC.
Step 9: (R)-2,3-Dihydroxy-3-methylpentanoate <=> (S)-3-Methyl-2-oxopentanoic acid. (R)-2,3-Dihydroxy-3-methylpentanoate <=> (S)-3-Methyl-2-oxopentanoic acid + H2O (R05070, EC 4.2.1.9). Catalysed by dihydroxy-acid dehydratase: ilvD.
Step 10: (S)-3-Methyl-2-oxopentanoic acid <=> L-Isoleucine. L-Isoleucine + 2-Oxoglutarate <=> (S)-3-Methyl-2-oxopentanoic acid + L-Glutamate (R02199, EC 2.6.1.42). Catalysed by branched-chain amino acid aminotransferase: ilvE, JZ785_24160.

C5 isoprenoid biosynthesis, non-mevalonate pathway (module M00096, complete in this genome)
Step 1: D-Glyceraldehyde 3-phosphate + Pyruvate <=> 1-Deoxy-D-xylulose 5-phosphate. Pyruvate + D-Glyceraldehyde 3-phosphate <=> 1-Deoxy-D-xylulose 5-phosphate + CO2 (R05636, EC 2.2.1.7). Catalysed by 1-deoxy-D-xylulose-5-phosphate synthase: JZ785_05580.
Step 2: 1-Deoxy-D-xylulose 5-phosphate <=> 2-C-Methyl-D-erythritol 4-phosphate. 2-C-Methyl-D-erythritol 4-phosphate + NADP+ <=> 1-Deoxy-D-xylulose 5-phosphate + NADPH + H+ (R05688, EC 1.1.1.267). Catalysed by 1-deoxy-D-xylulose-5-phosphate reductoisomerase: JZ785_08035.
Step 3: 2-C-Methyl-D-erythritol 4-phosphate <=> 4-(Cytidine 5'-diphospho)-2-C-methyl-D-erythritol. 2-C-Methyl-D-erythritol 4-phosphate + CTP <=> 4-(Cytidine 5'-diphospho)-2-C-methyl-D-erythritol + Diphosphate (R05633, EC 2.7.7.60). Catalysed by 2-C-methyl-D-erythritol 4-phosphate cytidylyltransferase: ispD (JZ785_16790).
Step 4: 4-(Cytidine 5'-diphospho)-2-C-methyl-D-erythritol <=> 2-Phospho-4-(cytidine 5'-diphospho)-2-C-methyl-D-erythritol. 4-(Cytidine 5'-diphospho)-2-C-methyl-D-erythritol + ATP <=> 2-Phospho-4-(cytidine 5'-diphospho)-2-C-methyl-D-erythritol + ADP (R05634, EC 2.7.1.148). Catalysed by 4-diphosphocytidyl-2-C-methyl-D-erythritol kinase: ispE (JZ785_17045).
Step 5: 2-Phospho-4-(cytidine 5'-diphospho)-2-C-methyl-D-erythritol <=> 2-C-Methyl-D-erythritol 2,4-cyclodiphosphate. 2-Phospho-4-(cytidine 5'-diphospho)-2-C-methyl-D-erythritol <=> 2-C-Methyl-D-erythritol 2,4-cyclodiphosphate + CMP (R05637, EC 4.6.1.12). Catalysed by 2-C-methyl-D-erythritol 2,4-cyclodiphosphate synthase: JZ785_16785.
Step 6: 2-C-Methyl-D-erythritol 2,4-cyclodiphosphate <=> 1-Hydroxy-2-methyl-2-butenyl 4-diphosphate. 2-C-Methyl-D-erythritol 2,4-cyclodiphosphate + 2 Reduced ferredoxin <=> 1-Hydroxy-2-methyl-2-butenyl 4-diphosphate + H2O + 2 Oxidized ferredoxin (R08689, EC 1.17.7.1). Catalysed by (E)-4-hydroxy-3-methylbut-2-enyl-diphosphate synthase: ispG (JZ785_12290). Alternatively: 1-Hydroxy-2-methyl-2-butenyl 4-diphosphate + H2O + Oxidized flavodoxin <=> 2-C-Methyl-D-erythritol 2,4-cyclodiphosphate + Reduced flavodoxin (R10859, EC 1.17.7.3). Catalysed by (E)-4-hydroxy-3-methylbut-2-enyl-diphosphate synthase: ispG.
Step 7: 1-Hydroxy-2-methyl-2-butenyl 4-diphosphate <=> Isopentenyl diphosphate. 1-Hydroxy-2-methyl-2-butenyl 4-diphosphate + 2 Reduced ferredoxin + 2 H+ <=> Isopentenyl diphosphate + 2 Oxidized ferredoxin + H2O (R05884, EC 1.17.7.4). Catalysed by 4-hydroxy-3-methylbut-2-en-1-yl diphosphate reductase: JZ785_11640.
Step 8: Isopentenyl diphosphate <=> Dimethylallyl diphosphate (R01123, EC 5.3.3.2). Catalysed by isopentenyl-diphosphate Delta-isomerase: JZ785_23945.

Lysine biosynthesis, DAP aminotransferase pathway, aspartate => lysine (module M00527, complete in this genome)
Step 1: L-Aspartate <=> 4-Phospho-L-aspartate. ATP + L-Aspartate <=> ADP + 4-Phospho-L-aspartate (R00480, EC 2.7.2.4). Catalysed by aspartate kinase: dapG (JZ785_07920), JZ785_08970, JZ785_17550, JZ785_17990, dapG (JZ785_21755).
Step 2: 4-Phospho-L-aspartate <=> L-Aspartate 4-semialdehyde. L-Aspartate 4-semialdehyde + Orthophosphate + NADP+ <=> 4-Phospho-L-aspartate + NADPH + H+ (R02291, EC 1.2.1.11). Catalysed by aspartate-semialdehyde dehydrogenase: JZ785_07925.
Step 3: L-Aspartate 4-semialdehyde <=> (2S,4S)-4-Hydroxy-2,3,4,5-tetrahydrodipicolinate. L-Aspartate 4-semialdehyde + Pyruvate <=> (2S,4S)-4-Hydroxy-2,3,4,5-tetrahydrodipicolinate + H2O (R10147, EC 4.3.3.7). Catalysed by 4-hydroxy-tetrahydrodipicolinate synthase: JZ785_07295, dapA (JZ785_07915), JZ785_14805, dapA (JZ785_21150).
Step 4: (2S,4S)-4-Hydroxy-2,3,4,5-tetrahydrodipicolinate <=> 2,3,4,5-Tetrahydrodipicolinate. 2,3,4,5-Tetrahydrodipicolinate + NAD+ + H2O <=> (2S,4S)-4-Hydroxy-2,3,4,5-tetrahydrodipicolinate + NADH + H+ (R04198, EC 1.17.1.8). Catalysed by 4-hydroxy-tetrahydrodipicolinate reductase: JZ785_06345, dapB (JZ785_21165). Alternatively: 2,3,4,5-Tetrahydrodipicolinate + NADP+ + H2O <=> (2S,4S)-4-Hydroxy-2,3,4,5-tetrahydrodipicolinate + NADPH + H+ (R04199, EC 1.17.1.8). Catalysed by 4-hydroxy-tetrahydrodipicolinate reductase: JZ785_06345, dapB.
Step 5: 2,3,4,5-Tetrahydrodipicolinate <=> LL-2,6-Diaminoheptanedioate. LL-2,6-Diaminoheptanedioate + 2-Oxoglutarate <=> 2,3,4,5-Tetrahydrodipicolinate + L-Glutamate + H2O (R07613, EC 2.6.1.83). Catalysed by LL-diaminopimelate aminotransferase: JZ785_13975.
Step 6: LL-2,6-Diaminoheptanedioate <=> meso-2,6-Diaminoheptanedioate (R02735, EC 5.1.1.7). Catalysed by diaminopimelate epimerase: JZ785_04950.
Step 7: meso-2,6-Diaminoheptanedioate <=> L-Lysine. meso-2,6-Diaminoheptanedioate <=> L-Lysine + CO2 (R00451, EC 4.1.1.20). Catalysed by diaminopimelate decarboxylase: lysA (JZ785_13960).

Riboflavin biosynthesis, plants and bacteria, GTP => riboflavin/FMN/FAD (module M00125, complete in this genome)
Step 1: GTP <=> 2,5-Diamino-6-(5-phospho-D-ribosylamino)pyrimidin-4(3H)-one. GTP + 4 H2O <=> Formate + 2,5-Diamino-6-(5-phospho-D-ribosylamino)pyrimidin-4(3H)-one + 2 Orthophosphate (R00425, EC 3.5.4.25). Catalysed by 3,4-dihydroxy 2-butanone 4-phosphate synthase / GTP cyclohydrolase II: JZ785_24725.
Step 2: 2,5-Diamino-6-(5-phospho-D-ribosylamino)pyrimidin-4(3H)-one <=> 5-Amino-6-(5'-phosphoribosylamino)uracil. 2,5-Diamino-6-(5-phospho-D-ribosylamino)pyrimidin-4(3H)-one + H2O <=> 5-Amino-6-(5'-phosphoribosylamino)uracil + Ammonia (R03459, EC 3.5.4.26). Catalysed by diaminohydroxyphosphoribosylaminopyrimidine deaminase / 5-amino-6-(5-phosphoribosylamino)uracil reductase: ribD (JZ785_24715).
Step 3: 5-Amino-6-(5'-phosphoribosylamino)uracil <=> 5-Amino-6-(5'-phospho-D-ribitylamino)uracil. 5-Amino-6-(5'-phospho-D-ribitylamino)uracil + NADP+ <=> 5-Amino-6-(5'-phosphoribosylamino)uracil + NADPH + H+ (R03458, EC 1.1.1.193). Catalysed by diaminohydroxyphosphoribosylaminopyrimidine deaminase / 5-amino-6-(5-phosphoribosylamino)uracil reductase: ribD.
Step 4: 5-Amino-6-(5'-phospho-D-ribitylamino)uracil <=> 5-Amino-6-(1-D-ribitylamino)uracil. Reaction R07280. No gene is listed for this step.
Step 5: New starting compound: D-Ribulose 5-phosphate <=> L-3,4-Dihydroxybutan-2-one 4-phosphate. D-Ribulose 5-phosphate <=> L-3,4-Dihydroxybutan-2-one 4-phosphate + Formate (R07281, EC 4.1.99.12). Catalysed by 3,4-dihydroxy 2-butanone 4-phosphate synthase / GTP cyclohydrolase II: JZ785_24725.
Step 6: 5-Amino-6-(1-D-ribitylamino)uracil + L-3,4-Dihydroxybutan-2-one 4-phosphate <=> 6,7-Dimethyl-8-(D-ribityl)lumazine. 5-Amino-6-(1-D-ribitylamino)uracil + L-3,4-Dihydroxybutan-2-one 4-phosphate <=> 6,7-Dimethyl-8-(D-ribityl)lumazine + 2 H2O + Orthophosphate (R04457, EC 2.5.1.78). Catalysed by 6,7-dimethyl-8-ribityllumazine synthase: JZ785_24735.
Step 7: 6,7-Dimethyl-8-(D-ribityl)lumazine <=> Riboflavin. 2 6,7-Dimethyl-8-(D-ribityl)lumazine <=> Riboflavin + 5-Amino-6-(1-D-ribitylamino)uracil (R00066, EC 2.5.1.9). Catalysed by riboflavin synthase: JZ785_24720.
Step 8: Riboflavin <=> FMN. ATP + Riboflavin <=> ADP + FMN (R00549, EC 2.7.1.26). Catalysed by riboflavin kinase / FMN adenylyltransferase: JZ785_07965.
Step 9: FMN <=> FAD. ATP + FMN <=> Diphosphate + FAD (R00161, EC 2.7.7.2). Catalysed by riboflavin kinase / FMN adenylyltransferase: JZ785_07965.

Tryptophan biosynthesis, chorismate => tryptophan (module M00023, complete in this genome)
Step 1: Chorismate <=> Anthranilate. Chorismate + Ammonia <=> Anthranilate + Pyruvate + H2O (R00985, EC 4.1.3.27). Catalysed by anthranilate synthase component I: JZ785_09085; anthranilate synthase component II: JZ785_09090. Alternatively: Chorismate + L-Glutamine <=> Anthranilate + Pyruvate + L-Glutamate (R00986, EC 4.1.3.27). Catalysed by anthranilate synthase component I: JZ785_09085; anthranilate synthase component II: JZ785_09090.
Step 2: Anthranilate <=> N-(5-Phospho-D-ribosyl)anthranilate. N-(5-Phospho-D-ribosyl)anthranilate + Diphosphate <=> Anthranilate + 5-Phospho-alpha-D-ribose 1-diphosphate (R01073, EC 2.4.2.18). Catalysed by anthranilate phosphoribosyltransferase: trpD (JZ785_06250).
Step 3: N-(5-Phospho-D-ribosyl)anthranilate <=> 1-(2-Carboxyphenylamino)-1-deoxy-D-ribulose 5-phosphate (R03509, EC 5.3.1.24). Catalysed by phosphoribosylanthranilate isomerase: JZ785_06260.
Step 4: 1-(2-Carboxyphenylamino)-1-deoxy-D-ribulose 5-phosphate <=> Indoleglycerol phosphate. 1-(2-Carboxyphenylamino)-1-deoxy-D-ribulose 5-phosphate <=> Indoleglycerol phosphate + CO2 + H2O (R03508, EC 4.1.1.48). Catalysed by indole-3-glycerol phosphate synthase: trpC (JZ785_06255).
Step 5: Indoleglycerol phosphate <=> L-Tryptophan. L-Serine + Indoleglycerol phosphate <=> L-Tryptophan + D-Glyceraldehyde 3-phosphate + H2O (R02722, EC 4.2.1.20). Catalysed by tryptophan synthase alpha chain: JZ785_06270; tryptophan synthase beta chain: trpB (JZ785_06265).

Glyoxylate cycle (module M00012, complete in this genome)
Step 1: Acetyl-CoA + Oxaloacetate <=> Citrate. Citrate + CoA <=> Acetyl-CoA + H2O + Oxaloacetate (R00351, EC 2.3.3.1, 2.3.3.5). Catalysed by citrate synthase: JZ785_00070, JZ785_26200; 2-methylcitrate synthase: JZ785_26855.
Step 2: Citrate <=> cis-Aconitate. Citrate <=> cis-Aconitate + H2O (R01325, EC 4.2.1.3). Catalysed by aconitate hydratase A / 2-methylisocitrate dehydratase: acnA (JZ785_12355).
Step 3: cis-Aconitate <=> Isocitrate. Isocitrate <=> cis-Aconitate + H2O (R01900, EC 4.2.1.3). Catalysed by aconitate hydratase A / 2-methylisocitrate dehydratase: acnA.
Step 4: Isocitrate <=> Glyoxylate. Isocitrate <=> Succinate + Glyoxylate (R00479, EC 4.1.3.1). Catalysed by isocitrate/methylisocitrate lyase: aceA (JZ785_14760).
Step 5: Acetyl-CoA + Glyoxylate <=> (S)-Malate. (S)-Malate + CoA <=> Acetyl-CoA + H2O + Glyoxylate (R00472, EC 2.3.3.9). Catalysed by malate synthase: aceB (JZ785_13100), aceB (JZ785_14755).
Step 6: (S)-Malate <=> Oxaloacetate. (S)-Malate + NAD+ <=> Oxaloacetate + NADH + H+ (R00342, EC 1.1.1.37). Catalysed by malate dehydrogenase: mdh (JZ785_24975).

Threonine biosynthesis, aspartate => homoserine => threonine (module M00018, complete in this genome)
Step 1: L-Aspartate <=> 4-Phospho-L-aspartate. Reaction R00480 (dapG, JZ785_08970, JZ785_17550, JZ785_17990), as in step 1 of module M00527.
Step 2: 4-Phospho-L-aspartate <=> L-Aspartate 4-semialdehyde. Reaction R02291 (JZ785_07925), as in step 2 of module M00527.
Step 3: L-Aspartate 4-semialdehyde <=> L-Homoserine. L-Homoserine + NAD+ <=> L-Aspartate 4-semialdehyde + NADH + H+ (R01773, EC 1.1.1.3). Catalysed by homoserine dehydrogenase: JZ785_12010, JZ785_14250. Alternatively: L-Homoserine + NADP+ <=> L-Aspartate 4-semialdehyde + NADPH + H+ (R01775, EC 1.1.1.3). Catalysed by homoserine dehydrogenase: JZ785_12010, JZ785_14250.
Step 4: L-Homoserine <=> O-Phospho-L-homoserine. ATP + L-Homoserine <=> ADP + O-Phospho-L-homoserine (R01771, EC 2.7.1.39). Catalysed by homoserine kinase: thrB (JZ785_14245).
Step 5: O-Phospho-L-homoserine <=> L-Threonine. O-Phospho-L-homoserine + H2O <=> L-Threonine + Orthophosphate (R01466, EC 4.2.3.1). Catalysed by threonine synthase: JZ785_14240, JZ785_23330.

Pantothenate biosynthesis, valine/L-aspartate => pantothenate (module M00119, complete in this genome)
Step 1: L-Valine <=> 3-Methyl-2-oxobutanoic acid. Reaction R01214 (ilvE, JZ785_24160), as in step 5 of module M00019.
Step 2: 3-Methyl-2-oxobutanoic acid <=> 2-Dehydropantoate. 5,10-Methylenetetrahydrofolate + 3-Methyl-2-oxobutanoic acid + H2O <=> Tetrahydrofolate + 2-Dehydropantoate (R01226, EC 2.1.2.11). Catalysed by 3-methyl-2-oxobutanoate hydroxymethyltransferase: panB (JZ785_23500).
Step 3: 2-Dehydropantoate <=> (R)-Pantoate. (R)-Pantoate + NADP+ <=> 2-Dehydropantoate + NADPH + H+ (R02472, EC 1.1.1.169). Catalysed by 2-dehydropantoate 2-reductase: JZ785_21660, JZ785_23410.
Step 4: New starting compound: L-Aspartate <=> beta-Alanine. L-Aspartate <=> beta-Alanine + CO2 (R00489, EC 4.1.1.11, 4.1.1.15). Catalysed by aspartate 1-decarboxylase: JZ785_01065, JZ785_17225; glutamate decarboxylase: JZ785_09440.
Step 5: (R)-Pantoate + beta-Alanine <=> Pantothenate. ATP + (R)-Pantoate + beta-Alanine <=> AMP + Diphosphate + Pantothenate (R02473, EC 6.3.2.1). Catalysed by pantoate--beta-alanine ligase: JZ785_23495.

Leucine biosynthesis, 2-oxoisovalerate => 2-oxoisocaproate (module M00432, complete in this genome)
Step 1: 3-Methyl-2-oxobutanoic acid + Acetyl-CoA <=> alpha-Isopropylmalate. alpha-Isopropylmalate + CoA <=> Acetyl-CoA + 3-Methyl-2-oxobutanoic acid + H2O (R01213, EC 2.3.3.13). Catalysed by 2-isopropylmalate synthase: JZ785_14210.
Step 2: alpha-Isopropylmalate <=> (2R,3S)-3-Isopropylmalate. alpha-Isopropylmalate <=> 2-Isopropylmaleate + H2O (R03968, EC 4.2.1.33). Catalysed by 3-isopropylmalate/(R)-2-methylmalate dehydratase large subunit: leuC (JZ785_14200); 3-isopropylmalate/(R)-2-methylmalate dehydratase small subunit: leuD (JZ785_14195). Then: (2R,3S)-3-Isopropylmalate <=> 2-Isopropylmaleate + H2O (R04001, EC 4.2.1.33). Catalysed by 3-isopropylmalate/(R)-2-methylmalate dehydratase large subunit: leuC; 3-isopropylmalate/(R)-2-methylmalate dehydratase small subunit: leuD.
Step 3: (2R,3S)-3-Isopropylmalate => 4-Methyl-2-oxopentanoate. (2R,3S)-3-Isopropylmalate + NAD+ <=> (2S)-2-Isopropyl-3-oxosuccinate + NADH + H+ (R04426, EC 1.1.1.85). Catalysed by 3-isopropylmalate dehydrogenase: leuB (JZ785_14205). Then: 4-Methyl-2-oxopentanoate + CO2 <=> (2S)-2-Isopropyl-3-oxosuccinate (R01652). Non-enzymatic.

dTDP-L-Rha biosynthesis, Glc-1P => dTDP-L-Rha (module M00793, complete in this genome)
Step 1: D-Glucose 1-phosphate <=> dTDP-glucose. dTTP + D-Glucose 1-phosphate <=> Diphosphate + dTDP-glucose (R02328, EC 2.7.7.24). Catalysed by glucose-1-phosphate thymidylyltransferase: JZ785_13445.
Step 2: dTDP-glucose <=> dTDP-4-oxo-6-deoxy-D-glucose. dTDP-glucose <=> dTDP-4-oxo-6-deoxy-D-glucose + H2O (R06513, EC 4.2.1.46). Catalysed by dTDP-glucose 4,6-dehydratase: rfbB (JZ785_13425).
Step 3: dTDP-4-oxo-6-deoxy-D-glucose <=> dTDP-4-dehydro-beta-L-rhamnose (R06514, EC 5.1.3.13). Catalysed by dTDP-4-dehydrorhamnose 3,5-epimerase: rfbC (JZ785_13415).
Step 4: dTDP-4-dehydro-beta-L-rhamnose <=> dTDP-L-rhamnose. dTDP-L-rhamnose + NADP+ <=> dTDP-4-dehydro-beta-L-rhamnose + NADPH + H+ (R02777, EC 1.1.1.133). Catalysed by dTDP-4-dehydrorhamnose reductase: rfbD (JZ785_13420).

C10-C20 isoprenoid biosynthesis, bacteria (module M00364, complete in this genome)
Step 1: Dimethylallyl diphosphate + Isopentenyl diphosphate <=> Geranyl diphosphate. Dimethylallyl diphosphate + Isopentenyl diphosphate <=> Diphosphate + Geranyl diphosphate (R01658, EC 2.5.1.1). Catalysed by geranylgeranyl diphosphate synthase, type II: JZ785_05570.
Step 2: Geranyl diphosphate + Isopentenyl diphosphate <=> trans,trans-Farnesyl diphosphate. Geranyl diphosphate + Isopentenyl diphosphate <=> Diphosphate + trans,trans-Farnesyl diphosphate (R02003, EC 2.5.1.10). Catalysed by geranylgeranyl diphosphate synthase, type II: JZ785_05570.
Step 3: trans,trans-Farnesyl diphosphate + Isopentenyl diphosphate <=> Geranylgeranyl diphosphate. trans,trans-Farnesyl diphosphate + Isopentenyl diphosphate <=> Diphosphate + Geranylgeranyl diphosphate (R02061, EC 2.5.1.29). Catalysed by geranylgeranyl diphosphate synthase, type II: JZ785_05570.

Cysteine biosynthesis, serine => cysteine (module M00021, complete in this genome)
Step 1: L-Serine <=> O-Acetyl-L-serine. L-Serine + Acetyl-CoA <=> O-Acetyl-L-serine + CoA (R00586, EC 2.3.1.30). Catalysed by serine O-acetyltransferase: JZ785_24710.
Step 2: O-Acetyl-L-serine + Hydrogen sulfide <=> L-Cysteine. O-Acetyl-L-serine + Hydrogen sulfide <=> L-Cysteine + Acetate (R00897, EC 2.5.1.47). Catalysed by cysteine synthase: cysK (JZ785_24855), cysK (JZ785_26070).

Histidine biosynthesis, PRPP => histidine (module M00026, partly present)
Step 1: 5-Phospho-alpha-D-ribose 1-diphosphate <=> 1-(5-Phospho-D-ribosyl)-ATP. 1-(5-Phospho-D-ribosyl)-ATP + Diphosphate <=> ATP + 5-Phospho-alpha-D-ribose 1-diphosphate (R01071, EC 2.4.2.17). Catalysed by ATP phosphoribosyltransferase: JZ785_12275; ATP phosphoribosyltransferase regulatory subunit: JZ785_12280.
Step 2: 1-(5-Phospho-D-ribosyl)-ATP <=> Phosphoribosyl-AMP. 1-(5-Phospho-D-ribosyl)-ATP + H2O <=> Phosphoribosyl-AMP + Diphosphate (R04035, EC 3.6.1.31). Catalysed by phosphoribosyl-AMP cyclohydrolase / phosphoribosyl-ATP pyrophosphohydrolase: JZ785_12245.
Step 3: Phosphoribosyl-AMP <=> 5-(5-Phospho-D-ribosylaminoformimino)-1-(5-phosphoribosyl)-imidazole-4-carboxamide. Phosphoribosyl-AMP + H2O <=> 5-(5-Phospho-D-ribosylaminoformimino)-1-(5-phosphoribosyl)-imidazole-4-carboxamide (R04037, EC 3.5.4.19). Catalysed by phosphoribosyl-AMP cyclohydrolase / phosphoribosyl-ATP pyrophosphohydrolase: JZ785_12245.
Step 4: 5-(5-Phospho-D-ribosylaminoformimino)-1-(5-phosphoribosyl)-imidazole-4-carboxamide <=> N-(5'-Phospho-D-1'-ribulosylformimino)-5-amino-1-(5''-phospho-D-ribosyl)-4-imidazolecarboxamide (R04640, EC 5.3.1.16). Catalysed by phosphoribosylformimino-5-aminoimidazole carboxamide ribotide isomerase: hisA (JZ785_12255).
Step 5: N-(5'-Phospho-D-1'-ribulosylformimino)-5-amino-1-(5''-phospho-D-ribosyl)-4-imidazolecarboxamide <=> D-erythro-1-(Imidazol-4-yl)glycerol 3-phosphate. N-(5'-Phospho-D-1'-ribulosylformimino)-5-amino-1-(5''-phospho-D-ribosyl)-4-imidazolecarboxamide + L-Glutamine <=> D-erythro-1-(Imidazol-4-yl)glycerol 3-phosphate + 1-(5'-Phosphoribosyl)-5-amino-4-imidazolecarboxamide + L-Glutamate (R04558, EC 4.3.2.10). Catalysed by imidazole glycerol-phosphate synthase subunit HisF: hisF (JZ785_12250); imidazole glycerol-phosphate synthase subunit HisH: hisH (JZ785_12260).
Step 6: D-erythro-1-(Imidazol-4-yl)glycerol 3-phosphate <=> 3-(Imidazol-4-yl)-2-oxopropyl phosphate. D-erythro-1-(Imidazol-4-yl)glycerol 3-phosphate <=> 3-(Imidazol-4-yl)-2-oxopropyl phosphate + H2O (R03457, EC 4.2.1.19). Catalysed by imidazoleglycerol-phosphate dehydratase: hisB (JZ785_12265).
Step 7: 3-(Imidazol-4-yl)-2-oxopropyl phosphate <=> L-Histidinol phosphate. L-Histidinol phosphate + 2-Oxoglutarate <=> 3-(Imidazol-4-yl)-2-oxopropyl phosphate + L-Glutamate (R03243, EC 2.6.1.9). Catalysed by histidinol-phosphate aminotransferase: hisC (JZ785_05105), JZ785_14615.
Step 8: L-Histidinol phosphate <=> L-Histidinol. Reaction R03013. No gene is listed for this step.
Step 9: L-Histidinol <=> L-Histidinal. L-Histidinol + NAD+ <=> L-Histidinal + NADH + H+ (R03012, EC 1.1.1.23). Catalysed by histidinol dehydrogenase: hisD (JZ785_12270).
Step 10: L-Histidinal <=> L-Histidine. L-Histidinal + H2O + NAD+ <=> L-Histidine + NADH + H+ (R01163, EC 1.1.1.23). Catalysed by histidinol dehydrogenase: hisD.

Menaquinone biosynthesis, chorismate (+ polyprenyl-PP) => menaquinol (module M00116, partly present)
Step 1: Chorismate <=> Isochorismate (R01717, EC 5.4.4.2). Catalysed by salicylate biosynthesis isochorismate synthase: JZ785_04845.
Step 2: Isochorismate <=> 2-Succinyl-5-enolpyruvyl-6-hydroxy-3-cyclohexene-1-carboxylate. Isochorismate + 2-Oxoglutarate <=> 2-Succinyl-5-enolpyruvyl-6-hydroxy-3-cyclohexene-1-carboxylate + CO2 (R08165, EC 2.2.1.9). Catalysed by 2-succinyl-5-enolpyruvyl-6-hydroxy-3-cyclohexene-1-carboxylate synthase: menD (JZ785_04850).
Step 3: 2-Succinyl-5-enolpyruvyl-6-hydroxy-3-cyclohexene-1-carboxylate <=> (1R,6R)-6-Hydroxy-2-succinylcyclohexa-2,4-diene-1-carboxylate. 2-Succinyl-5-enolpyruvyl-6-hydroxy-3-cyclohexene-1-carboxylate <=> (1R,6R)-6-Hydroxy-2-succinylcyclohexa-2,4-diene-1-carboxylate + Pyruvate (R08166, EC 4.2.99.20). Catalysed by 2-succinyl-6-hydroxy-2,4-cyclohexadiene-1-carboxylate synthase: menH (JZ785_04855).
Step 4: (1R,6R)-6-Hydroxy-2-succinylcyclohexa-2,4-diene-1-carboxylate <=> 2-Succinylbenzoate. 2-Succinylbenzoate + H2O <=> (1R,6R)-6-Hydroxy-2-succinylcyclohexa-2,4-diene-1-carboxylate (R04031, EC 4.2.1.113). Catalysed by o-succinylbenzoate synthase: menC (JZ785_15415).
Step 5: 2-Succinylbenzoate <=> 2-Succinylbenzoyl-CoA. ATP + 2-Succinylbenzoate + CoA <=> AMP + Diphosphate + 2-Succinylbenzoyl-CoA (R04030, EC 6.2.1.26). Catalysed by o-succinylbenzoate---CoA ligase: menE (JZ785_04840).
Step 6: 2-Succinylbenzoyl-CoA <=> 1,4-Dihydroxy-2-naphthoyl-CoA. 2-Succinylbenzoyl-CoA <=> 1,4-Dihydroxy-2-naphthoyl-CoA + H2O (R07263, EC 4.1.3.36). Catalysed by naphthoate synthase: menB (JZ785_04835).
Step 7: 1,4-Dihydroxy-2-naphthoyl-CoA <=> 1,4-Dihydroxy-2-naphthoate. 1,4-Dihydroxy-2-naphthoyl-CoA + H2O <=> 1,4-Dihydroxy-2-naphthoate + CoA (R07262, EC 3.1.2.28). Catalysed by 1,4-dihydroxy-2-naphthoyl-CoA hydrolase: JZ785_11020.
Step 8: 1,4-Dihydroxy-2-naphthoate + all-trans-Polyprenyl diphosphate <=> Demethylmenaquinol. all-trans-Polyprenyl diphosphate + 1,4-Dihydroxy-2-naphthoate <=> Demethylmenaquinol + Diphosphate + CO2 (R10757, EC 2.5.1.74). Catalysed by 1,4-dihydroxy-2-naphthoate polyprenyltransferase: JZ785_04830.
Step 9: Demethylmenaquinol <=> Menaquinol. Demethylmenaquinol + S-Adenosyl-L-methionine <=> Menaquinol + S-Adenosyl-L-homocysteine (R09736, EC 2.1.1.163). Catalysed by demethylmenaquinone methyltransferase / 2-methoxy-6-polyprenyl-1,4-benzoquinol methylase: JZ785_06175.

Heme biosynthesis, plants and bacteria, glutamate => heme (module M00121, partly present)
Step 1: L-Glutamate <=> L-Glutamyl-tRNA(Glu). tRNA(Glu) + L-Glutamate + ATP <=> L-Glutamyl-tRNA(Glu) + Diphosphate + AMP (R05578, EC 6.1.1.17). Catalysed by glutamyl-tRNA synthetase: JZ785_05115.
Step 2: L-Glutamyl-tRNA(Glu) <=> (S)-4-Amino-5-oxopentanoate. L-Glutamyl-tRNA(Glu) + NADPH + H+ <=> (S)-4-Amino-5-oxopentanoate + tRNA(Glu) + NADP+ (R04109, EC 1.2.1.70). Catalysed by glutamyl-tRNA reductase: JZ785_05240.
Step 3: (S)-4-Amino-5-oxopentanoate <=> 5-Aminolevulinate. 5-Aminolevulinate <=> (S)-4-Amino-5-oxopentanoate (R02272, EC 5.4.3.8). Catalysed by glutamate-1-semialdehyde 2,1-aminomutase: JZ785_01225, hemL (JZ785_05265).
Step 4: 5-Aminolevulinate <=> Porphobilinogen. 2 5-Aminolevulinate <=> Porphobilinogen + 2 H2O (R00036, EC 4.2.1.24). Catalysed by porphobilinogen synthase: hemB (JZ785_05260).
Step 5: Porphobilinogen <=> Hydroxymethylbilane. 4 Porphobilinogen + H2O <=> Hydroxymethylbilane + 4 Ammonia (R00084, EC 2.5.1.61). Catalysed by hydroxymethylbilane synthase: hemC (JZ785_05250).
Step 6: Hydroxymethylbilane <=> Uroporphyrinogen III. Hydroxymethylbilane <=> Uroporphyrinogen III + H2O (R03165, EC 4.2.1.75). Catalysed by uroporphyrinogen-III synthase: JZ785_05255; uroporphyrinogen III methyltransferase / synthase: cobA (JZ785_03180), cobA (JZ785_26105).
Step 7: Uroporphyrinogen III <=> Coproporphyrinogen III. Uroporphyrinogen III <=> Coproporphyrinogen III + 4 CO2 (R03197, EC 4.1.1.37). Catalysed by uroporphyrinogen decarboxylase: hemE (JZ785_00775).
Step 8: Coproporphyrinogen III <=> Protoporphyrinogen IX. Reaction R03220 or R06895. No gene is listed for this step.
Step 9: Protoporphyrinogen IX <=> Protoporphyrin. Protoporphyrinogen IX + 3 Oxygen <=> Protoporphyrin + 3 Hydrogen peroxide (R03222, EC 1.3.3.4). Catalysed by protoporphyrinogen/coproporphyrinogen III oxidase: hemG (JZ785_00765), hemG (JZ785_03290), hemG (JZ785_06460).
Step 10: Protoporphyrin <=> Heme. Protoporphyrin + Fe2+ <=> Heme + 2 H+ (R00310, EC 4.98.1.1). Catalysed by protoporphyrin/coproporphyrin ferrochelatase: JZ785_00770.

Siroheme biosynthesis, glutamyl-tRNA => siroheme (module M00846, partly present)
Step 1: L-Glutamyl-tRNA(Glu) <=> (S)-4-Amino-5-oxopentanoate. Reaction R04109 (JZ785_05240), as in step 2 of module M00121.
Step 2: (S)-4-Amino-5-oxopentanoate <=> 5-Aminolevulinate. Reaction R02272 (JZ785_01225, hemL), as in step 3 of module M00121.
Step 3: 5-Aminolevulinate <=> Porphobilinogen. Reaction R00036 (hemB), as in step 4 of module M00121.
Step 4: Porphobilinogen <=> Hydroxymethylbilane. Reaction R00084 (hemC), as in step 5 of module M00121.
